One subsystem of Achromobacter xylosoxidans GCA_014353695.1 (cristalzucsd/Achromobacter_xylosoxidans), a genome-scale metabolic model of Achromobacter xylosoxidans: 8 reactions and 11 genes.
The model file names no subsystems; reactions are grouped by the subsystem or pathway that their identifiers have in BiGG, VMH, KEGG or MetaCyc, so a group may be only a fragment of its pathway.

reaction | equation | compartment | EC | gene rule | PMID
Inorganic triphosphatase | Inorganic triphosphate + H2O → H+ + Phosphate + Diphosphate | cytoplasm | 3.6.1.25 | G_MBD0870098__46__1 or G_MBD0868875__46__1 | -
Inorganic diphosphatase | Diphosphate + H2O → H+ + 2 Phosphate | cytoplasm | 3.6.1.1 | G_MBD0872712__46__1 | -
Isocitrate lyase | Isocitrate → Glyoxylate + Succinate | cytoplasm | 4.1.3.1 | G_MBD0869436__46__1 | -
Malate synthase | Acetyl-CoA + Glyoxylate + H2O → H+ + L-Malate + CoA | cytoplasm | 2.3.3.9 | G_MBD0870491__46__1 | -
Malic enzyme (NAD) | NAD+ + L-Malate → Pyruvate + NADH + CO2 | cytoplasm | 1.1.1.38, 1.1.1.39 | G_MBD0872051__46__1 | -
Malic enzyme (NADP) | L-Malate + NADP+ → NADPH + Pyruvate + CO2 | cytoplasm | 1.1.1.40 | G_MBD0872041__46__1 or G_MBD0871780__46__1 or G_MBD0872694__46__1 | -
Phosphoenolpyruvate carboxykinase | ATP + Oxaloacetate → Phosphoenolpyruvate + ADP + CO2 | cytoplasm | 4.1.1.49 | G_MBD0872746__46__1 | -
Phosphoenolpyruvate carboxylase | Phosphoenolpyruvate + H2O + CO2 → H+ + Phosphate + Oxaloacetate | cytoplasm | 4.1.1.31 | G_MBD0868245__46__1 | -

Genes: G_MBD0872746__46__1, G_MBD0872051__46__1, G_MBD0868245__46__1, G_MBD0870491__46__1, G_MBD0872041__46__1, G_MBD0871780__46__1, G_MBD0872694__46__1, G_MBD0870098__46__1, G_MBD0868875__46__1, G_MBD0872712__46__1, G_MBD0869436__46__1

Subsystem: Anaplerotic Reactions